filtered-Reactions.tbl (DriesClose/Validation-PaRMMoSaHN): L-phenylalanine degradation IV (mammalian, via side chain)
Organism: an organism or community that the file does not name
3 reactions and 3 genes.

1. L-Tryptophan:2-oxoglutarate aminotransferase, EC 2.6.1.1, 2.6.1.57, 2.6.1.27
   2-Oxoglutarate + L-Tryptophan <-> L-Glutamate + Indolepyruvate  (cytosol)
   Genes: MAHDIM_00625 or MAHDIM_01400 or MAHDIM_10410

2. L-Phenylalanine:2-oxoglutarate aminotransferase, EC 2.6.1.1, 2.6.1.57, 2.6.1.27
   2-Oxoglutarate + L-Phenylalanine <-> L-Glutamate + Phenylpyruvate  (cytosol)
   Genes: MAHDIM_00625 or MAHDIM_01400 or MAHDIM_10410

3. 5-Hydroxy-L-tryptophan:2-oxoglutarate aminotransferase, EC 2.6.1.1, 2.6.1.57, 2.6.1.27
   2-Oxoglutarate + 5-Hydroxy-L-tryptophan <-> L-Glutamate + 5-Hydroxyindolepyruvate  (cytosol)
   Genes: MAHDIM_00625 or MAHDIM_01400 or MAHDIM_10410

Genes: MAHDIM_00625, MAHDIM_01400, MAHDIM_10410